One subsystem of NP_bin_17_pep (JianfengLiu1/Biohydrogen_GEMs_iMeta), a genome-scale metabolic model of an organism or community that the file does not name: 55 reactions and 47 genes.
The model file names no subsystems; reactions are grouped by the subsystem or pathway that their identifiers have in BiGG, VMH, KEGG or MetaCyc, so a group may be only a fragment of its pathway.

reaction | equation | compartment | EC | gene rule | PMID
1,3-propanediol dehydrogenase | 3-Hydroxypropanal + H+ + NADPH <=> 1,3-Propanediol + NADP+ | cytosol | - | NP_bin_17_GM000086 | -
Alcohol dehydrogenase (glycerol) | D-Glyceraldehyde + H+ + NADH <=> Glycerol + NAD+ | cytosol | 1.1.1.21, 1.1.1.72 | NP_bin_17_GM000441 | -
Glycerol kinase | ATP + Glycerol => ADP + Glycerol 3-phosphate + H+ | cytosol | 2.7.1.30 | NP_bin_17_GM001047 | -
Glycerol-3-phosphate dehydrogenase (NADP) | Glycerol 3-phosphate + NADP+ <=> Dihydroxyacetone phosphate + H+ + NADPH | cytosol | 1.1.1.94 | NP_bin_17_GM001877 | -
Rhamnulose-1-phosphate aldolase | L-Rhamnulose 1-phosphate <=> Dihydroxyacetone phosphate + L-Lactaldehyde | cytosol | 4.1.2.19 | NP_bin_17_GM000092 | -
Tagatose-bisphosphate aldolase | D-Tagatose 1,6-biphosphate <=> Dihydroxyacetone phosphate + Glyceraldehyde 3-phosphate | cytosol | 4.1.2.40 | NP_bin_17_GM000330 | -
Altronate hydrolase | D-Altronate => 2-Dehydro-3-deoxy-D-gluconate + H2O | cytosol | 4.2.1.7 | NP_bin_17_GM000843 | -
2-dehydro-3-deoxygluconokinase | 2-Dehydro-3-deoxy-D-gluconate + ATP => 2-Dehydro-3-deoxy-D-gluconate 6-phosphate + ADP + H+ | cytosol | 2.7.1.178, 2.7.1.45 | NP_bin_17_GM001919 | -
N-acetyl-D-mannosamine kinase | N-Acetyl-D-mannosamine + ATP => N-Acetyl-D-mannosamine 6-phosphate + ADP + H+ | cytosol | 2.7.1.60 | NP_bin_17_GM001474 | -
N-acetylmannosamine 6-phosphate epimerase | N-Acetyl-D-mannosamine 6-phosphate <=> N-Acetyl-D-glucosamine 6-phosphate | cytosol | 5.1.3.9 | - | -
N-acetylglucosamine-6-phosphate deacetylase | N-Acetyl-D-glucosamine 6-phosphate + H2O => Acetate + D-Glucosamine 6-phosphate | cytosol | 3.5.1.25 | - | -
Glucosamine-6-phosphate deaminase | D-Glucosamine 6-phosphate + H2O => D-Fructose 6-phosphate + Ammonium | cytosol | 3.5.99.6 | NP_bin_17_GM001566 | -
Mannose-6-phosphate isomerase | D-Mannose 6-phosphate <=> D-Fructose 6-phosphate | cytosol | 5.3.1.8 | NP_bin_17_GM001718 | -
L-arabinose isomerase | L-Arabinose <=> L-Ribulose | cytosol | 5.3.1.4, 5.3.1.5 | - | -
L-ribulokinase (L-ribulose) | ATP + L-Ribulose => ADP + H+ + L-Ribulose 5-phosphate | cytosol | 2.7.1.16 | NP_bin_17_GM000787 | -
L-ribulose-phosphate 4-epimerase | L-Ribulose 5-phosphate <=> D-Xylulose 5-phosphate | cytosol | 5.1.3.4 | NP_bin_17_GM000563 or NP_bin_17_GM000786 | -
3,5-cyclic-nucleotide phosphodiesterase | Cyclic diguanosine monophosphate + H2O => 5-Phosphoguanylyl(3->5)guanosine + H+ | cytosol | - | NP_bin_17_GM001121 or NP_bin_17_GM001358 or NP_bin_17_GM001436 or NP_bin_17_GM001705 or NP_bin_17_GM001815 | -
Dihydroxyacetone phosphotransferase | Dihydroxyacetone + Phosphoenolpyruvate => Dihydroxyacetone phosphate + Pyruvate | cytosol | 2.7.1.121 | NP_bin_17_GM000106 | -
Deoxyribokinase | ATP + Deoxyribose => 2-Deoxy-D-ribose 5-phosphate + ADP + H+ | cytosol | 2.7.1.15 | NP_bin_17_GM000104 | -
Deoxyribose-phosphate aldolase | 2-Deoxy-D-ribose 5-phosphate => Acetaldehyde + Glyceraldehyde 3-phosphate | cytosol | 4.1.2.4 | NP_bin_17_GM001560 | -
Aldehyde dehydrogenase (acetaldehyde, NADP) | Acetaldehyde + H2O + NADP+ => Acetate + 2 H+ + NADPH | cytosol | 1.2.1.-, 1.2.1.4, 1.2.1.5 | NP_bin_17_GM000086 | -
Phosphopentomutase 2 (deoxyribose) | 2-Deoxy-D-ribose 1-phosphate <=> 2-Deoxy-D-ribose 5-phosphate | cytosol | 5.4.2.7 | NP_bin_17_GM000951 | -
A-galactosidase (melibiose) | H2O + Melibiose => D-Galactose + D-Glucose | cytosol | 3.2.1.22 | NP_bin_17_GM000841 | -
Galactokinase | ATP + D-Galactose <=> ADP + Alpha-D-Galactose 1-phosphate + H+ | cytosol | 2.7.1.6 | NP_bin_17_GM001222 | -
UDPglucose--hexose-1-phosphate uridylyltransferase | Alpha-D-Galactose 1-phosphate + UDPglucose <=> D-Glucose 1-phosphate + UDPgalactose | cytosol | 2.7.7.12 | - | -
Phosphoglucomutase | D-Glucose 1-phosphate <=> D-Glucose 6-phosphate | cytosol | 5.4.2.2, 5.4.2.5, 5.4.2.8 | NP_bin_17_GM000344 or NP_bin_17_GM001387 | -
UDPglucose 4-epimerase | UDPglucose <=> UDPgalactose | cytosol | 5.1.3.2 | NP_bin_17_GM000100 or NP_bin_17_GM000579 | -
Xylose isomerase | D-Glucose <=> D-Fructose | cytosol | 5.3.1.5 | NP_bin_17_GM000175 | -
Hexokinase (D-fructose:ATP) | ATP + D-Fructose => ADP + D-Fructose 6-phosphate + H+ | cytosol | 2.7.1.1, 2.7.1.4 | NP_bin_17_GM001751 | -
Glycolate oxidase | Glycolate + Menaquinone 8 => Glyoxylate + Menaquinol 8 | cytosol | - | NP_bin_17_GM000605 | -
Gluconokinase | ATP + D-Gluconate => 6-Phospho-D-gluconate + ADP + H+ | cytosol | 2.7.1.12 | - | -
Glucuronate isomerase (D-galacturonate) | D-Galacturonate <=> D-Tagaturonate | cytosol | 5.3.1.12 | NP_bin_17_GM001920 | -
Tagaturonate reductase | D-Altronate + NAD+ <=> H+ + NADH + D-Tagaturonate | cytosol | 1.1.1.58 | NP_bin_17_GM000842 | -
Hexokinase (D-mannose:ATP) | ATP + D-Mannose => ADP + H+ + D-Mannose 6-phosphate | cytosol | 2.7.1.1, 2.7.1.7 | - | -
Phosphomannomutase | D-Mannose 1-phosphate <=> D-Mannose 6-phosphate | cytosol | 5.4.2.8 | NP_bin_17_GM001668 | -
Myo-Inositol:oxygen oxidoreductase | Myo-Inositol + O2 <=> D-Glucuronate + H2O + H+ | cytosol | 1.13.99.1 | - | -
Glucuronate isomerase (D-glucuronate) | D-Glucuronate <=> D-Fructuronate | cytosol | 5.3.1.12 | NP_bin_17_GM001920 | -
Mannonate oxidoreductase | D-Mannonate + NAD+ <=> D-Fructuronate + H+ + NADH | cytosol | 1.1.1.57 | NP_bin_17_GM001624 | -
B-galactosidase | H2O + Lactose => D-Galactose + D-Glucose | periplasm | 3.2.1.108, 3.2.1.23 | NP_bin_17_GM001182 | -
Maltodextrin glucosidase (maltotetraose) | H2O + Maltotetraose => D-Glucose + Maltotriose | cytosol | - | - | -
Maltodextrin glucosidase (maltotriose) | H2O + Maltotriose => D-Glucose + Maltose | cytosol | 3.2.1.20 | - | -
Methylmalonyl-CoA decarboxylase | H+ + (S)-Methylmalonyl-CoA => CO2 + Propanoyl-CoA | cytosol | 4.1.1.41, 4.1.1.9 | - | -
Phosphate acetyltransferase | Phosphate + Propanoyl-CoA => CoA + Propanoyl phosphate | cytosol | 2.3.1.222, 2.3.1.8 | NP_bin_17_GM000831 | -
Propionate kinase | ADP + Propanoyl phosphate <=> ATP + Propionate (n-C3:0) | cytosol | 2.7.2.15 | NP_bin_17_GM000832 | -
D-mannonate hydrolyase | D-Mannonate => 2-Dehydro-3-deoxy-D-gluconate + H2O | cytosol | 4.2.1.8 | NP_bin_17_GM001623 | -
2-Oxobutanoate formate lyase | 2-Oxobutanoate + CoA => Formate + Propanoyl-CoA | cytosol | 2.3.1.54 | NP_bin_17_GM001547 or NP_bin_17_GM001548 | -
Phosphofructokinase | ATP + D-Tagatose 6-phosphate => ADP + H+ + D-Tagatose 1,6-biphosphate | cytosol | 2.7.1.11, 2.7.1.144, 2.7.1.56 | NP_bin_17_GM001494 | -
Phosphopentomutase | Alpha-D-Ribose 1-phosphate <=> Alpha-D-Ribose 5-phosphate | cytosol | 5.4.2.2, 5.4.2.7 | NP_bin_17_GM000951 | -
Ribokinase | ATP + D-Ribose => ADP + H+ + Alpha-D-Ribose 5-phosphate | cytosol | 2.7.1.15 | NP_bin_17_GM000104 | -
L-rhamnose isomerase | L-Rhamnose <=> L-Rhamnulose | cytosol | 5.3.1.14 | NP_bin_17_GM000091 | -
Rhamnulokinase | ATP + L-Rhamnulose => ADP + H+ + L-Rhamnulose 1-phosphate | cytosol | 2.7.1.5 | NP_bin_17_GM000090 | -
Xylose isomerase | D-Xylose <=> D-Xylulose | cytosol | 5.3.1.5 | NP_bin_17_GM000175 | -
Xylulokinase | ATP + D-Xylulose => ADP + H+ + D-Xylulose 5-phosphate | cytosol | 2.7.1.17 | NP_bin_17_GM001475 | -
Phenylacetate-CoA ligase | ATP + CoA + Phenylacetic acid => AMP + Phenylacetyl-CoA + Diphosphate | cytosol | 6.2.1.30 | NP_bin_17_GM001208 | -
Phenylacetyl-CoA thioesterase | H2O + Phenylacetyl-CoA => CoA + H+ + Phenylacetic acid | cytosol | - | - | -

Genes: NP_bin_17_GM000086, NP_bin_17_GM000441, NP_bin_17_GM000843, NP_bin_17_GM001474, NP_bin_17_GM001121, NP_bin_17_GM001358, NP_bin_17_GM001436, NP_bin_17_GM001705, NP_bin_17_GM001815, NP_bin_17_GM001919, NP_bin_17_GM000106, NP_bin_17_GM000104, NP_bin_17_GM001560, NP_bin_17_GM001877, NP_bin_17_GM001566, NP_bin_17_GM001222, NP_bin_17_GM000841, NP_bin_17_GM000605, NP_bin_17_GM001047, NP_bin_17_GM001920, NP_bin_17_GM001751, NP_bin_17_GM001182, NP_bin_17_GM001718, NP_bin_17_GM001624, NP_bin_17_GM001623, NP_bin_17_GM001547, NP_bin_17_GM001548, NP_bin_17_GM001208, NP_bin_17_GM001494, NP_bin_17_GM000344, NP_bin_17_GM001387, NP_bin_17_GM001668, NP_bin_17_GM000832, NP_bin_17_GM000951, NP_bin_17_GM000831, NP_bin_17_GM000787, NP_bin_17_GM000563, NP_bin_17_GM000786, NP_bin_17_GM000091, NP_bin_17_GM000090, NP_bin_17_GM000092, NP_bin_17_GM000842, NP_bin_17_GM000330, NP_bin_17_GM000100, NP_bin_17_GM000579, NP_bin_17_GM000175, NP_bin_17_GM001475

Subsystem: Alternate Carbon Metabolism